ModelinRefCondition_dgdg183_9_12_15_c (bgoli/cbmpy-dev): Starch and sucrose metabolism
Organism: an organism or community that the file does not name
3 reactions.
The model file names no subsystems; reactions are grouped by the subsystem or pathway that their identifiers have in BiGG, VMH, KEGG or MetaCyc, so a group may be only a fragment of its pathway.

1. glucosylglycerol-phosphate synthase, EC 2.4.1.213
   Glycerol 3-phosphate + ADPglucose -> ADP + H+ + 2-(beta-D-Glucosyl)-sn-glycerol 3-phosphate  (cytosol)

2. glucosylglycerol 3-phosphatase, EC 3.1.3.69
   H2O + 2-(beta-D-Glucosyl)-sn-glycerol 3-phosphate -> Phosphate + 2-(beta-D-Glucosyl)-sn-glycerol  (cytosol)

3. alpha-glucosidase, EC 3.2.1.20
   H2O + Maltose -> 2 D-Glucose  (cytosol)